Histidine metabolism in Blautia sp. An249
Subsystem of 1965603.0 (lanl/friendlyNets), a genome-scale metabolic model of Blautia sp. An249. It holds 11 reactions and 13 genes.
The model file names no subsystems; reactions are grouped by the subsystem or pathway that their identifiers have in BiGG, VMH, KEGG or MetaCyc, so a group may be only a fragment of its pathway.

- L-histidinol-phosphate + 2-Oxoglutarate <-> imidazole acetol-phosphate + L-Glutamate in the cytosol. 5-Amino-2-oxopentanoate:2-oxoglutarate aminotransferase (EC 2.6.1.9), encoded by WP_087222367.1.
- ATP + PRPP -> Phosphoribosyl-ATP + PPi + H+ in the cytosol. 1-(5-phospho-D-ribosyl)-ATP:diphosphate phospho-alpha-D-ribosyl-transferase (EC 2.4.2.17), encoded by WP_087220496.1 or WP_087220493.1.
- H2O + Phosphoribosyl-ATP -> PPi + 2 H+ + Phosphoribosyl-AMP in the cytosol. Phosphoribosyl-ATP pyrophosphohydrolase (EC 3.6.1.31), encoded by WP_087220484.1.
- Phosphoribosyl-AMP + H2O <-> phosphoribosylformiminoaicar-phosphate in the cytosol. 1-(5-phospho-D-ribosyl)-AMP 1,6-hydrolase (EC 3.5.4.19), encoded by WP_087220484.1.
- H+ + phosphoribosylformiminoaicar-phosphate <-> phosphoribulosylformimino-AICAR-phosphate in the cytosol. N-(5'-Phospho-D-ribosylformimino)-5-amino-1- (5''-phospho-D-ribosyl)-4-imidazolecarboxamide ketol-isomerase (EC 5.3.1.16), encoded by WP_087222310.1.
- L-Glutamine + phosphoribulosylformimino-AICAR-phosphate -> D-erythro-imidazol-glycerol-phosphate + L-Glutamate + 2 H+ + AICAR in the cytosol. Imidazole-glycerol-3-phosphate synthase (EC 2.4.2.-, 4.1.3.-, 4.3.2.10), encoded by WP_087223476.1 or WP_087223478.1.
- D-erythro-imidazol-glycerol-phosphate -> H2O + imidazole acetol-phosphate in the cytosol. D-erythro-1-(Imidazol-4-yl)glycerol 3-phosphate hydro-lyase (EC 4.2.1.19), encoded by WP_087220487.1.
- H2O + L-histidinol-phosphate -> L-Histidinol + Phosphate in the cytosol. L-Histidinol-phosphate phosphohydrolase (EC 3.1.3.15), encoded by WP_204246888.1 or WP_087227028.1.
- NAD + L-Histidinol <-> L-Histidinal + NADH + H+ in the cytosol. L-Histidinol:NAD+ oxidoreductase (EC 1.1.1.23), encoded by WP_087220490.1.
- H2O + NAD + L-Histidinal -> L-Histidine + NADH + 2 H+ in the cytosol. L-Histidinal:NAD+ oxidoreductase (EC 1.1.1.23), encoded by WP_087220490.1.
- Imidazole acetaldehyde + H2O + NAD -> 4-Imidazoleacetate + NADH + 2 H+ in the cytosol. Imidazole acetaldehyde:NAD+ oxidoreductase (EC 1.2.1.3), encoded by WP_087224061.1 or WP_087221934.1.

Genes: WP_087222367.1, WP_087220496.1, WP_087220493.1, WP_204246888.1, WP_087227028.1, WP_087220490.1, WP_087220484.1, WP_087222310.1, WP_087223476.1, WP_087223478.1, WP_087224061.1, WP_087221934.1, WP_087220487.1